EbieneusiH348 (maureencarey/paradigm): Tyrosine, Tryptophan, and Phenylalanine Metabolism
Organism: an organism or community that the file does not name
13 reactions and 1 gene.
The model file names no subsystems; reactions are grouped by the subsystem or pathway that their identifiers have in BiGG, VMH, KEGG or MetaCyc, so a group may be only a fragment of its pathway.

- D-Erythrose 4-phosphate + H2O + Phosphoenolpyruvate -> 2-Dehydro-3-deoxy-D-arabino-heptonate 7-phosphate + Phosphate in the cytosol. 3-deoxy-D-arabino-heptulosonate 7-phosphate synthetase (EC 2.5.1.54), no gene assigned. Rhea 14720, 14718; KEGG R01826; MetaNetX MNXR97218.
- 2-Dehydro-3-deoxy-D-arabino-heptonate 7-phosphate -> 3-Dehydroquinate + Phosphate in the cytosol. 3-dehydroquinate synthase (EC 4.2.3.4), no gene assigned. Rhea 21971, 21968; KEGG R03083; MetaNetX MNXR97447.
- 3-Dehydroquinate -> 3-Dehydroshikimate + H2O in the cytosol. 3-dehydroquinate dehydratase, irreversible (EC 4.2.1.10), no gene assigned. Rhea 21096, 21098; KEGG R03084; MetaNetX MNXR97449.
- 3-Dehydroshikimate + H+ + NADPH <-> NADP+ + Shikimate in the cytosol. Shikimate dehydrogenase (EC 1.1.1.282, 1.1.1.25), no gene assigned. Rhea 17739, 17737; KEGG R02413; MetaNetX MNXR104378.
- ATP + Shikimate -> ADP + H+ + Shikimate 5-phosphate in the cytosol. Shikimate kinase (EC 2.7.1.71), no gene assigned. Rhea 13121, 13124; KEGG R02412; MetaNetX MNXR104379.
- Phosphoenolpyruvate + Shikimate 5-phosphate <-> 5-O-(1-Carboxyvinyl)-3-phosphoshikimate + Phosphate in the cytosol. 3-phosphoshikimate 1-carboxyvinyltransferase (EC 2.5.1.19), no gene assigned. Rhea 21259, 21257; KEGG R03460; MetaNetX MNXR103226.
- 5-O-(1-Carboxyvinyl)-3-phosphoshikimate -> Chorismate + Phosphate in the cytosol. Chorismate synthase (EC 4.2.3.5), no gene assigned. Rhea 21023, 21021; KEGG R01714; MetaNetX MNXR96709.
- Chorismate -> Prephenate in the cytosol. Chorismate mutase (EC 5.4.99.5), encoded by EBI_25232-t26_1-p1. Rhea 13899, 13898; KEGG R01715; MetaNetX MNXR96708.
- Chorismate + L-Glutamine -> Anthranilate + L-Glutamate + H+ + Pyruvate in the cytosol. Anthranilate synthase (EC 4.1.3.27), no gene assigned. Rhea 21732, 21733; KEGG R00986; MetaNetX MNXR95843.
- Anthranilate + 5-Phospho-alpha-D-ribose 1-diphosphate -> Diphosphate + N-(5-Phospho-D-ribosyl)anthranilate in the cytosol. Anthranilate phosphoribosyltransferase (EC 2.4.2.18), no gene assigned. Rhea 11770, 11769; KEGG R01073; MetaNetX MNXR95842.
- N-(5-Phospho-D-ribosyl)anthranilate -> 1-(2-Carboxyphenylamino)-1-deoxy-D-ribulose 5-phosphate in the cytosol. Phosphoribosylanthranilate isomerase (irreversible) (EC 5.3.1.24), no gene assigned. Rhea 21540, 21543; KEGG R03509; MetaNetX MNXR103156.
- 1-(2-Carboxyphenylamino)-1-deoxy-D-ribulose 5-phosphate + H+ -> C'-(3-Indolyl)-glycerol 3-phosphate + CO2 + H2O in the cytosol. Indole-3-glycerol-phosphate synthase (EC 4.1.1.48), no gene assigned. Rhea 23477, 23479; KEGG R03508; MetaNetX MNXR100814.
- C'-(3-Indolyl)-glycerol 3-phosphate + L-Serine -> Glyceraldehyde 3-phosphate + H2O + L-Tryptophan in the cytosol. Tryptophan synthase (indoleglycerol phosphate) (EC 4.2.1.20), no gene assigned. Rhea 10534, 10532; KEGG R02722; MetaNetX MNXR104343.